Pathway: Two-component system - Calothrix sp. PCC 7507
KEGG pathway calo02020
Organism: Calothrix sp. PCC 7507 (Prokaryotes > Bacteria > Cyanobacteriota > Calothrix)
Genes are placed on KEGG's reference pathway by orthology. The organism may not use every step.
Class: Environmental Information Processing > Signal transduction

Interactions and regulation (reference wiring, genes placed by orthology)
* Orthophosphate is linked to Cal7507_1624 [phoR] (relation type not given).
* Cal7507_1624 [phoR] activates Cal7507_1623 [phoB] and Cal7507_1064 [phoB1]/Cal7507_4935 [phoB1] by phosphorylation.
* Cal7507_1623 [phoB] induces expression of Cal7507_1562 [ALP].
* Cal7507_1064 [phoB1]/Cal7507_4935 [phoB1] induces expression of Cal7507_1562 [ALP].
* Copper is linked to Cal7507_1775 [cusS] (relation type not given).
* Potassium cation activates Cal7507_2475 [kdpD].

Genes
* Cal7507_1624: histidine kinase [K07636; EC 2.7.13.3]
* Cal7507_1623: two component transcriptional regulator, winged helix family [K07657]
* Cal7507_1064: two component transcriptional regulator, winged helix family [K07658]
* Cal7507_4935: response regulator receiver protein [K07658]
* Cal7507_1562: Alkaline phosphatase [K01077; EC 3.1.3.1]
* Cal7507_0340: phosphate ABC transporter substrate-binding protein, PhoT family [K02040]
* Cal7507_1013: phosphate ABC transporter substrate-binding protein, PhoT family [K02040]
* Cal7507_1206: phosphate ABC transporter substrate-binding protein, PhoT family [K02040]
* Cal7507_1927: phosphate ABC transporter substrate-binding protein, PhoT family [K02040]
* Cal7507_1928: phosphate ABC transporter substrate-binding protein, PhoT family [K02040]
* Cal7507_4798: phosphate ABC transporter substrate-binding protein, PhoT family [K02040]
* Cal7507_5691: phosphate ABC transporter substrate-binding protein, PhoT family [K02040]
* Cal7507_5816: phosphate binding protein [K02040]
* Cal7507_2107: peptidase S1 and S6 chymotrypsin/Hap [K04771; EC 3.4.21.107]
* Cal7507_2315: efflux transporter, RND family, MFP subunit [K07799]
* Cal7507_2316: acriflavin resistance protein [K07788]
* Cal7507_1775: integral membrane sensor signal transduction histidine kinase [K07644; EC 2.7.13.3]
* Cal7507_2475: osmosensitive K+ channel signal transduction histidine kinase, sensor subunit KdpD [K07646; EC 2.7.13.3]
* Cal7507_1560: Potassium-transporting ATPase
* Cal7507_2479: Potassium-transporting ATPase
* Cal7507_1559: Potassium-transporting ATPase
* Cal7507_2478: Potassium-transporting ATPase
* Cal7507_1557: Potassium-transporting ATPase
